Reactions with no subsystem in Escherichia coli STEC EH250
Subsystem of AGORA2 Escherichia coli STEC EH250, a genome-scale metabolic model of Escherichia coli STEC EH250, version 2.01. It holds 36 reactions and 11 genes.

- ADP [cytosol] + 4 H+ [periplasm] + phosphate [cytosol] → ATP [cytosol] + H2O [cytosol] + 3 H+ [cytosol]. ATP synthase (four protons for one ATP), periplasmatic, no gene assigned.
- 2 H+ [cytosol] + 0.5 O2 [cytosol] + Ubiquinol-8 [cytosol] → H2O [cytosol] + 2 H+ [periplasm] + Ubiquinone-8 [cytosol]. cytochrome oxidase bd (ubiquinol-8: 2 protons), periplasmatic, no gene assigned.
- Formate [cytosol] + 3 H+ [cytosol] + Ubiquinone-8 [cytosol] → CO2 [cytosol] + 2 H+ [periplasm] + Ubiquinol-8 [cytosol]. formate dehydrogenase (quinone-8: 2 protons), periplasmatic, no gene assigned.
- Reduced FMN + Isethionic acid + O2 → FMN + glycolaldehyde + H2O + H+ + Sulfite in the cytosol. FMNH2-dependent monooxygenase (EC 1.14.14.5), encoded by ECSTECEH250_RS18445. MetaNetX MNXR82815.
- Reduced FMN + methanesulfonate + O2 → formaldehyde + FMN + H2O + H+ + Sulfite in the cytosol. FMNH2-dependent monooxygenase (methanesulfonate) (EC 1.14.14.34, 1.14.14.5, 1.14.14.), encoded by ECSTECEH250_RS18445. MetaNetX MNXR82816.
- ethanesulfonate + Reduced FMN + O2 → Acetaldehyde + FMN + H2O + H+ + Sulfite in the cytosol. FMNH2-dependent monooxygenase (ethanesulfonate), encoded by ECSTECEH250_RS18445. MetaNetX MNXR82817.
- butanesulfonate + Reduced FMN + O2 → Butanal + FMN + H2O + H+ + Sulfite in the cytosol. FMNH2-dependent monooxygenase (butanesulfonate) (EC 1.14.14.5), encoded by ECSTECEH250_RS18445. MetaNetX MNXR82818.
- Reduced FMN + hexanesulfonate + O2 → FMN + H2O + H+ + hexanal + Sulfite in the cytosol. FMN-dependent monooxygenase (hexanesulfonate), encoded by ECSTECEH250_RS18445. MetaNetX MNXR94327.
- Reduced FMN + O2 + sulfoacetate → FMN + glyoxylate + H2O + H+ + Sulfite in the cytosol. FMNH2-dependent monooxygenase (sulfoacetate), encoded by ECSTECEH250_RS18445. MetaNetX MNXR82820.
- Reduced ferredoxin + NADP+ → Oxidized ferredoxin + H+ + NADPH in the cytosol. frdo (EC 1.18.1.2), encoded by ECSTECEH250_RS02655.
- Reduced ferredoxin → Oxidized ferredoxin + Hydrogen in the cytosol. hydrogen:ferredoxin oxidoreductase (EC 1.12.7.2), no gene assigned.
- Hydrogen [cytosol] + 2 H+ [cytosol] + Ubiquinone-8 [cytosol] → 2 H+ [periplasm] + Ubiquinol-8 [cytosol]. hydrogenase (ubiquinone-8: 2 protons), periplasmatic, no gene assigned.
- Hydrogen [cytosol] + 2 H+ [cytosol] + Menaquinone 8 [cytosol] → 2 H+ [periplasm] + Menaquinol 8 [cytosol]. Hydrogenase (menaquinone8: 2 protons), periplasmatic, no gene assigned.
- 4 H+ [cytosol] + Menaquinol 8 [cytosol] + 0.5 O2 [cytosol] → H2O [cytosol] + 4 H+ [periplasm] + Menaquinone 8 [cytosol]. Cytochrome oxidase, proton pump (Menaquinol), periplasmatic, no gene assigned.
- H+ + Menaquinone 8 + NADH → Menaquinol 8 + NAD+ in the cytosol. NADH dehydrogenase (menaquinone-8 & 0 protons) (EC 1.6.5.3), encoded by ECSTECEH250_RS17145. MetaNetX MNXR83428.
- 2 H+ [cytosol] + Menaquinol 8 [cytosol] + 0.5 O2 [cytosol] → H2O [cytosol] + 2 H+ [periplasm] + Menaquinone 8 [cytosol]. cytochrome oxidase bd (menaquinol-8: 2 protons), periplasmatic, no gene assigned.
- 0.0079397 10-Formyltetrahydrofolate + 0.0079397 2-Demethylmenaquinone 8 + 0.0079397 5-Methyltetrahydrofolate + 0.0079397 acyl carrier protein + 0.0018061 Peptidoglycan polymer (n subunits) + 0.0079397 Adenosylcobalamin + 0.26756 L-alanine + 0.0079397 S-Adenosyl-L-methionine + 0.1934 L-arginine + 0.14833 L-asparagine + 0.14833 L-aspartate + 41.2914 ATP + 0.0079397 calcium(2+) + 0.0079397 Chloride + 0.0085871 cardiolipin (tetraoctadecanoyl, n-C18:0) + 0.0085871 cardiolipin (14-methyl-hexadecanoyl, anteiso-C17) + 0.0085871 cardiolipin (15-methyl-hexadecanoyl, iso-C17) + 0.0079397 CoA + 0.0079397 Co2+ + 0.025039 core oligosaccharide lipid A + 0.026124 CTP + 0.0079397 Cu2+ + 0.056954 L-cysteine + 0.013222 dATP + 0.013652 dCTP + 0.013652 dGTP + DNA replication + 0.013222 dTTP + 0.0079397 FAD + 0.0079397 Fe2+ + 0.0079397 Fe3+ + 0.261 L-glutamine + 0.261 L-glutamate + 0.40933 Glycine + 0.0079397 Reduced glutathione + 0.042403 GTP + 41.257 H+ + 0.081948 L-histidine + 0.27043 L-isoleucine + 0.0079397 potassium + 0.02504 KDO(2)-lipid IV(A) with laurate + 0.34746 L-leucine + 0.3237 L-lysine + 0.1135 L-methionine + 0.0079397 magnesium + 0.0079397 Mn2+ + 0.0079397 Menaquinone 8 + 0.0079397 NAD+ + 0.0079397 NADP+ + 0.0085871 phosphatidylethanolamine (dioctadecanoyl, n-C18:0) + 0.0085871 Phosphatidylethanolamine (14-methyl-hexadecanoyl, anteiso-C17) + 0.0085871 Phosphatidylethanolamine (15-methyl-hexadecanoyl, iso-C17) + 0.0085871 Phosphatidylglycerol (dioctadecanoyl, n-C18:0) + 0.0085871 Phosphatidylglycerol (14-methyl-hexadecanoyl, anteiso-C17) + 0.0085871 Phosphatidylglycerol (15-methyl-hexadecanoyl, iso-C17) + 0.17619 L-phenylalanine + 0.0079397 Protoheme + 0.16103 L-proline + Protein biosynthesis + 0.0079397 Putrescine + 0.0079397 Pyridoxal 5-phosphate + 0.0079397 Ubiquinone-8 + 0.0079397 Riboflavin + RNA transcription + 0.21675 L-serine + 0.0079397 Siroheme + 0.0079397 sulfate + 0.0079397 Spermidine + 0.0079397 5,6,7,8-Tetrahydrofolate + 0.0079397 Thiamine diphosphate + 0.18684 L-threonine + 0.054496 L-tryptophan + 0.11104 L-tyrosine + 0.0018061 Undecaprenyl diphosphate + 0.028225 UTP + 0.30772 L-valine + 0.0079397 Zinc → 0.0072242 Peptidoglycan polymer (n-1 subunits) + 41.257 ADP + 0.0079397 apoprotein + Produced biomass + 0.0079397 Cobinamide + 0.0079397 5,6-Dimethylbenzimidazole + 45.354 H2O + 41.2491 phosphate + 0.18489 Diphosphate in the cytosol. bio1, no gene assigned.
- Dimethyl sulfoxide + Menaquinol 8 → Dimethyl sulfide + H2O + Menaquinone 8 in the cytosol. Dimethyl sulfoxide reductase (Menaquinol 8) (EC 1.8.5.3), encoded by ECSTECEH250_RS18640 and ECSTECEH250_RS18635 and ECSTECEH250_RS18645. MetaNetX MNXR26703.
- Dimethyl sulfoxide [periplasm] + Menaquinol 8 [cytosol] → Dimethyl sulfide [periplasm] + H2O [periplasm] + Menaquinone 8 [cytosol]. Dimethyl sulfoxide reductase (Menaquinol), periplasmatic, no gene assigned.
- 2 H+ [periplasm] + 3 Menaquinol 8 [cytosol] + Nitrite [periplasm] → 2 H2O [periplasm] + 3 Menaquinone 8 [cytosol] + Ammonium [periplasm]. Ammonia-forming cytochrome c nitrite reductase, periplasmic (Menaquinol), periplasmatic, no gene assigned.
- 2 H+ [cytosol] + Menaquinol 8 [cytosol] + Nitrate [cytosol] → H2O [cytosol] + 2 H+ [periplasm] + Menaquinone 8 [cytosol] + Nitrite [cytosol]. Nitrate reductase (Menaquinol-8), periplasmatic, no gene assigned.
- 6 Ferricytochrome c + 2 H2O + Ammonium ⇌ 6 Ferrocytochrome C + 8 H+ + Nitrite in the cytosol. Cytochrome c nitrite reductase (EC 1.7.2.2), encoded by ECSTECEH250_RS01980. MetaNetX MNXR93873.
- Menaquinol 8 [cytosol] + Nitrate [periplasm] → H2O [periplasm] + Menaquinone 8 [cytosol] + Nitrite [periplasm]. Respiratory nitrate reductase, periplasmic (Menaquinol), periplasmatic, no gene assigned.
- 2 H+ [periplasm] + Nitrite [periplasm] + 3 Ubiquinol-8 [cytosol] → 2 H2O [periplasm] + Ammonium [periplasm] + 3 Ubiquinone-8 [cytosol]. Ammonia-forming cytochrome c nitrite reductase, periplasmic (Ubiquinol), periplasmatic, no gene assigned.
- H+ + Menaquinol 8 + Trimethylamine N-oxide → H2O + Menaquinone 8 + trimethylamine in the cytosol. Trimethylamine N-oxide reductase (menaquinol 8) (EC 1.6.6.9), encoded by ECSTECEH250_RS18645 and ECSTECEH250_RS18635 and ECSTECEH250_RS18640. MetaNetX MNXR26708.
- H+ [periplasm] + Menaquinol 8 [cytosol] + Trimethylamine N-oxide [periplasm] → H2O [periplasm] + Menaquinone 8 [cytosol] + trimethylamine [periplasm]. Trimethylamine N-oxide reductase menaquinol 8 (extracellular) irreversible, periplasmatic, no gene assigned.
- 2-Demethylmenaquinol 8 [cytosol] + H+ [periplasm] + Trimethylamine N-oxide [periplasm] ⇌ 2-Demethylmenaquinone 8 [cytosol] + H2O [periplasm] + trimethylamine [periplasm]. Trimethylamine N-oxide reductase demethylmenaquinol 8 (extracellular), periplasmatic, no gene assigned.
- 2-Demethylmenaquinone 8 + Hydrogen → 2-Demethylmenaquinol 8 in the cytosol. Hydrogenase (Demethylmenaquinone-8: 2 protons) (EC 1.12.99.6), encoded by (ECSTECEH250_RS07135 or ECSTECEH250_RS18105) and (ECSTECEH250_RS18100 or ECSTECEH250_RS07150). MetaNetX MNXR69268.
- 2-Demethylmenaquinol 8 + Dimethyl sulfoxide → 2-Demethylmenaquinone 8 + Dimethyl sulfide + H2O in the cytosol. Dimethyl sulfoxide reductase (Demethylmenaquinol 8) (EC 1.8.5.3), encoded by ECSTECEH250_RS18640 and ECSTECEH250_RS18645 and ECSTECEH250_RS18635. MetaNetX MNXR26772.
- 2-Demethylmenaquinone 8 + H+ + NADH → 2-Demethylmenaquinol 8 + NAD+ in the cytosol. NADH dehydrogenase (demethylmenaquinone-8 & 0 protons) (EC 1.6.5.3), encoded by ECSTECEH250_RS17145. MetaNetX MNXR26765.
- 2-Demethylmenaquinol 8 [cytosol] + Dimethyl sulfoxide [periplasm] → 2-Demethylmenaquinone 8 [cytosol] + Dimethyl sulfide [periplasm] + H2O [periplasm]. Dimethyl sulfoxide reductase (2-demethylmenaquinone), periplasmatic, no gene assigned.
- 2-Demethylmenaquinol 8 + H+ + Trimethylamine N-oxide → 2-Demethylmenaquinone 8 + H2O + trimethylamine in the cytosol. Trimethylamine N-oxide reductase (demethylmenaquinol 8) (EC 1.6.6.9), encoded by ECSTECEH250_RS18640 and ECSTECEH250_RS18635 and ECSTECEH250_RS18645. MetaNetX MNXR26771.
- H+ + NADH + Ubiquinone-8 → NAD+ + Ubiquinol-8 in the cytosol. NADH dehydrogenase (ubiquinone-8 ) (EC 1.6.5.3), encoded by ECSTECEH250_RS17145. MetaNetX MNXR83430.
- 4.5 H+ [cytosol] + NADH [cytosol] + Ubiquinone-8 [cytosol] → 3.5 H+ [periplasm] + NAD+ [cytosol] + Ubiquinol-8 [cytosol]. NADH dehydrogenase (ubiquinone-8 & 3.5 protons), periplasmatic, no gene assigned.
- 2 H+ [cytosol] + Nitrate [cytosol] + Ubiquinol-8 [cytosol] → H2O [cytosol] + 2 H+ [periplasm] + Nitrite [cytosol] + Ubiquinone-8 [cytosol]. Nitrate reductase (Ubiquinol-8), periplasmatic, no gene assigned.
- Nitrate [periplasm] + Ubiquinol-8 [cytosol] → H2O [periplasm] + Nitrite [periplasm] + Ubiquinone-8 [cytosol]. Respiratory nitrate reductase, periplasmic (Ubiquinol), periplasmatic, no gene assigned.

Genes: ECSTECEH250_RS18640, ECSTECEH250_RS18635, ECSTECEH250_RS18645, ECSTECEH250_RS18445, ECSTECEH250_RS02655, ECSTECEH250_RS07135, ECSTECEH250_RS18105, ECSTECEH250_RS18100, ECSTECEH250_RS07150, ECSTECEH250_RS17145, ECSTECEH250_RS01980